# Fatty acid biosynthesis - Halobacterium sp. NMX12-1
KEGG pathway hanx00061
Organism: Halobacterium sp. NMX12-1 (Prokaryotes > Archaea > Methanobacteriota > Halobacterium)
The steps and any description are KEGG's general ones. This genome's genes are matched to them by orthology.
Only part of this genome's gene assignments is listed here.
Class: Metabolism > Lipid metabolism

Reactions:
- Hexadecanoic acid => Palmitoyl-CoA. ATP + Hexadecanoic acid + CoA <=> AMP + Palmitoyl-CoA + Diphosphate (R01280, EC 6.2.1.3). Catalysed by long-chain-fatty-acid---CoA ligase: ABSL23_11650.
- Long-chain fatty acid => Long-chain acyl-CoA. ATP + Long-chain fatty acid + CoA <=> AMP + Diphosphate + Long-chain acyl-CoA (R00390, EC 6.2.1.3). Catalysed by long-chain-fatty-acid---CoA ligase: ABSL23_11650.

Modules complete in this genome:
- beta-Oxidation, acyl-CoA synthesis (M00086)
